AGORA 1.03 Streptococcus pseudopneumoniae IS7493: genome-scale metabolic model of Streptococcus pseudopneumoniae IS7493
AGORA reconstructs the metabolism of human gut microbes semi-automatically (Magnusdottir et al. 2017, PMID 27893703).

The model has 1129 reactions, 980 metabolites and 597 genes. Metabolites by compartment: cytosol 843, extracellular space 137.

Subsystems (reactions, genes):
- Transport, extracellular: 150, 94
- Exchange/demand reaction: 146, 118
- Glycerophospholipid metabolism: 133, 17
- Fatty acid synthesis: 92, 4
- Nucleotide interconversion: 62, 28
- Cell wall biosynthesis: 52, 22
- Folate metabolism: 29, 19
- Glycolysis/gluconeogenesis: 27, 31
- Pyrimidine synthesis: 24, 17
- Valine, leucine, and isoleucine metabolism: 22, 13
- Methionine and cysteine metabolism: 20, 15
- Starch and sucrose metabolism: 20, 9
- Pentose phosphate pathway: 20, 19
- Arginine and proline metabolism: 18, 14
- Peptide metabolism: 18, 2
- Pyruvate metabolism: 15, 21
- Aminosugar metabolism: 14, 16
- NAD metabolism: 14, 11
- Vitamin B2 metabolism: 13, 11
- Pyrimidine catabolism: 13, 8
- Phenylalanine metabolism: 12, 15
- CoA synthesis: 11, 10
- Tryptophan metabolism: 11, 8
- Galactose metabolism: 11, 16
- Purine synthesis: 11, 11
- Glycine, serine, alanine, and threonine metabolism: 11, 13
- Terpenoid backbone biosynthesis: 11, 2
- Lysine metabolism: 9, 5
- Purine catabolism: 9, 7
- Alanine and aspartate metabolism: 9, 9
- Fructose and mannose metabolism: 8, 8
- Thiamine metabolism: 8, 13
- Propanoate metabolism: 7, 6
- Vitamin B12 metabolism: 7, 1
- Tyrosine metabolism: 6, 10
- Vitamin B6 metabolism: 6, 4
- Pentose and glucuronate interconversions: 6, 6
- Squalene and cholesterol synthesis: 6, 7
- Ubiquinone and other terpenoid-quinone biosynthesis: 5, 0
- Citric acid cycle: 5, 2
- Nucleotide salvage pathway: 4, 4
- Cholesterol metabolism: 4, 2
- Glutamate metabolism: 4, 4
- Glutathione metabolism: 3, 3
- Tetrahydrobiopterin metabolism: 3, 2
- Urea cycle: 3, 2
- Inositol phosphate metabolism: 3, 1
- beta-Alanine metabolism: 2, 2
- Fatty acid oxidation: 2, 3
- Reactions with no subsystem: 2, 8
- Heme synthesis: 2, 2
- Histidine metabolism: 2, 2
- Miscellaneous: 2, 2
- Unassigned: 2, 2
- Plant polysaccharide degradation: 2, 2
- ROS detoxification: 2, 2
- Sulfur metabolism: 2, 4
- Benzoate degradation: 1, 1
- Butanoate metabolism: 1, 1
- Biotin metabolism: 1, 3
- tRNA Charging: 1, 1
- Lipopolysaccharide biosynthesis: 1, 1
- Taurine and hypotaurine metabolism: 1, 1
- O-Glycan degradation: 1, 1
- Nitrogen metabolism: 1, 1
- Glyoxylate and dicarboxylate metabolism: 1, 1
- Oxidative phosphorylation: 1, 1
- Vitamin A metabolism: 1, 4
- Others: 1, 2
- CoA catabolism: 1, 1
- Bile acid synthesis: 1, 4

Biomass reaction biomass127: 0.0079397 10-Formyltetrahydrofolate + 0.0079397 2-Demethylmenaquinone 8 + 0.0079397 5-Methyltetrahydrofolate + 0.0079397 acyl carrier protein + 0.0018061 Peptidoglycan polymer (n subunits) + 0.0079397 Adenosylcobalamin + 0.0018061 Anteisoheptadecanoyllipoteichoic acid (n=24), linked, unsubstituted + 0.0018061 Anteisoheptadecanoyllipoteichoic acid (n=24), linked, N-acetyl-D-glucosamine + 0.0018061 Anteisoheptadecanoyllipoteichoic acid (n=24), linked, D-alanine substituted + 0.0018061 Anteisoheptadecanoyllipoteichoic acid (n=24), linked, glucose substituted + 0.26756 L-alanine + 0.0079397 S-Adenosyl-L-methionine + 0.1934 L-argininium(1+) + 0.14833 L-asparagine + 0.14833 L-aspartate(1-) + 41.2914 ATP + 0.0079397 calcium(2+) + 0.0079397 Chloride + 0.0085871 cardiolipin (tetraoctadecanoyl, n-C18:0) + 0.0085871 cardiolipin (14-methyl-hexadecanoyl, anteiso-C17) + 0.0085871 cardiolipin (15-methyl-hexadecanoyl, iso-C17) + 0.0079397 Coenzyme A + 0.0079397 Co2+ + 0.026124 CTP + 0.0079397 Cu2+ + 0.056954 L-cysteine + 0.016181 dATP + 0.010695 dCTP + 0.010695 dGTP + DNA replication + 0.016181 dTTP + 0.0079397 Flavin adenine dinucleotide oxidized + 0.0079397 Fe2+ + 0.0079397 Fe3+ + 0.26101 L-glutamine + 0.26101 L-glutamate(1-) + 0.40933 Glycine + 0.0018061 glycerol teichoic acid (n=45), linked, unsubstituted + 0.0018061 glycerol teichoic acid (n=45), linked, D-ala substituted + 0.0018061 glycerol teichoic acid (n=45), linked, glucose substituted + 0.0079397 Reduced glutathione + 0.042403 GTP + 41.257 proton + 0.081948 L-histidine + 0.0018061 Isoheptadecanoyllipoteichoic acid (n=24), linked, unsubstituted + 0.0018061 Isoheptadecanoyllipoteichoic acid (n=24), linked, N-acetyl-D-glucosamine + 0.0018061 Isoheptadecanoyllipoteichoic acid (n=24), linked, D-alanine substituted + 0.0018061 Isoheptadecanoyllipoteichoic acid (n=24), linked, glucose substituted + 0.27043 L-isoleucine + 0.0079397 potassium + 0.34746 L-leucine + 0.3237 L-lysinium(1+) + 0.1135 L-methionine + 0.0079397 magnesium + 0.0079397 Mn2+ + 0.0079397 Menaquinone 8 + 0.0079397 Nicotinamide adenine dinucleotide + 0.0079397 Nicotinamide adenine dinucleotide phosphate + 0.0085871 phosphatidylethanolamine (dioctadecanoyl, n-C18:0) + 0.0085871 Phosphatidylethanolamine (14-methyl-hexadecanoyl, anteiso-C17) + 0.0085871 Phosphatidylethanolamine (15-methyl-hexadecanoyl, iso-C17) + 0.0085871 Phosphatidylglycerol (dioctadecanoyl, n-C18:0) + 0.0085871 Phosphatidylglycerol (14-methyl-hexadecanoyl, anteiso-C17) + 0.0085871 Phosphatidylglycerol (15-methyl-hexadecanoyl, iso-C17) + 0.17619 L-phenylalanine + 0.0079397 Protoheme + 0.16103 L-proline + Protein biosynthesis + 0.0079397 Putrescine + 0.0079397 Pyridoxal 5-phosphate + 0.0079397 Ubiquinone-8 + 0.0079397 Riboflavin + RNA transcription + 0.21675 L-serine + 0.0079397 Siroheme + 0.0079397 sulfate + 0.0079397 Spermidine + 0.0018061 Stearoyllipoteichoic acid (n=24), linked, unsubstituted + 0.0018061 Stearoyllipoteichoic acid (n=24), linked, N-acetyl-D-glucosamine + 0.0018061 Stearoyllipoteichoic acid (n=24), linked, D-alanine substituted + 0.0018061 Stearoyllipoteichoic acid (n=24), linked, glucose substituted + 0.0018061 minor teichoic acid (acetylgalactosamine glucose phosphate, n=30) + 0.0079397 5,6,7,8-Tetrahydrofolate + 0.0079397 Thiamine diphosphate + 0.18684 L-threonine + 0.054496 L-tryptophan + 0.11104 L-tyrosine + 0.0018061 Undecaprenyl diphosphate + 0.028225 UTP + 0.30772 L-valine + 0.0079397 Zinc => 0.0072242 Peptidoglycan polymer (n-1 subunits) + 41.257 ADP + 0.0079397 apoprotein + Produced biomass + 0.0079397 Cobinamide + 0.0079397 5,6-Dimethylbenzimidazole + 45.354 Water + 41.2491 hydrogenphosphate + 0.1849 Diphosphate